Pathway: Two-component system - Clostridium tetani E88
KEGG pathway ctc02020
Organism: Clostridium tetani E88 (Prokaryotes > Bacteria > Clostridia > Clostridium)
The steps and any description are KEGG's general ones. This genome's genes are matched to them by orthology.
Class: Environmental Information Processing > Signal transduction

Two-component signal transduction systems enable bacteria to sense, respond, and adapt to changes in their environment or in their intracellular state. Each two-component system consists of a sensor protein-histidine kinase (HK) and a response regulator (RR). In the prototypical two-component pathway, the sensor HK phosphorylates its own conserved His residue in response to a signal(s) in the environment. Subsequently, the phosphoryl group of HK is transferred onto a specific Asp residue on the RR. The activated RR can then effect changes in cellular physiology, often by regulating gene expression. Two-component pathways thus often enable cells to sense and respond to stimuli by inducing changes in transcription.

[Interactions and regulation (reference wiring, genes placed by orthology)]
Orthophosphate is linked to phoR (relation type not given).
phoR activates phoP/CTC_01130 [phoB1] by phosphorylation.
phoP/CTC_01130 [phoB1] induces expression of CTC_00659 [ALP].
CTC_02322 [atoC] induces expression of CTC_00312 [ACAT].
rpoN induces expression of CTC_01601 [pilA].
The complex of cheA + tlpA group (tlpA, CTC_01507 [mcp], CTC_00924 [mcp], CTC_01536 [mcp], CTC_01512 [mcp], CTC_01881 [mcp], CTC_01857 [mcp], CTC_01839 [mcp], CTC_00888 [mcp], CTC_01308 [mcp], CTC_00474 [mcp], CTC_00942 [mcp], CTC_00952 [mcp], CTC_01835 [mcp]) + cheW activates cheY and CTC_01733 [cheB] by phosphorylation.
CTC_01733 [cheB] inhibits tlpA group by demethylation.
cheR activates tlpA group by methylation.
spaK/CTC_00598 [nisK] activates spaR by phosphorylation.
spaR induces expression of spaK/CTC_00598 [nisK], spaR, spaF, spaE and spaG.
yesM activates CTC_01849 [yesN]/CTC_00935 [yesN] by phosphorylation.

[Genes]
phoR (CTC_01131): phosphate regulon sensor protein phoR [K07636; EC 2.7.13.3]
CTC_01130: transcriptional regulatory protein [K07658]
phoP (CTC_00411): alkaline phosphatase synthesis transcriptional regulatory protein phoP [K07658]
CTC_00659: alkaline phosphatase [K01077; EC 3.1.3.1]
CTC_01132: phosphate-binding periplasmic protein [K02040]
CTC_00192: periplasmic trypsin-like serine protease [K04771; EC 3.4.21.107]
CTC_00850: serine protease [K04771; EC 3.4.21.107]
CTC_01679: flagellin [K02406]
CTC_01691: flagellin [K02406]
CTC_01715: flagellin [K02406]
fliA (CTC_01653): RNA polymerase sigma factor for flagellar operon fliA [K02405]
motA (CTC_01666): chemotaxis motA protein [K02556]
CTC_00189: transcriptional regulatory protein [K07775]
dnaA (CTC_00094): chromosomal replication initiator protein dnaA [K02313]
CTC_p24: ABC transporter ATP-binding protein [K11635]
CTC_p25: ABC transporter-associated permease [K11636]
CTC_00805: two-component response regulator [K18349]
spaK (CTC_00629): subtilin biosynthesis sensor protein spaK [K20487; EC 2.7.13.3]
CTC_00598: two-component sensor histidine kinase [K20487; EC 2.7.13.3]
spaR (CTC_00628): subtilin biosynthesis regulatory protein spaR [K20488]
spaF (CTC_00625): lantibiotic transport ATP-binding protein spaF/mutF [K20490]
spaE (CTC_00626): lantibiotic permease protein spaE/mutE [K20491]
spaG (CTC_00627): lantibiotic transport-associated permease spaG/mutG [K20492]
CTC_01569: stage 0 sporulation protein A [K07699]
citC (CTC_02557): citC, [citrate (pro-3S)-lyase] ligase [K01910; EC 6.2.1.22]
CTC_02560: citrate lyase beta chain [K01644; EC 4.1.3.34]
CTC_02467: citrate lyase beta chain [K01644; EC 4.1.3.34]
CTC_02466: citrate lyase alpha chain [K01643; EC 2.8.3.10]
CTC_02559: citrate lyase alpha chain [K01643; EC 2.8.3.10]
citX (CTC_02556): citX protein [K05964; EC 2.7.7.61]
citG (CTC_02555): citG protein [K05966; EC 2.4.2.52]
CTC_00356: NAD-dependent malic enzyme [K00027; EC 1.1.1.38]
CTC_02463: NAD-dependent malic enzyme [K00027; EC 1.1.1.38]
natA (CTC_01486): sodium export ATP-binding protein natA [K09697; EC 7.2.2.4]
natB (CTC_01485): Na+ ABC transporter natB [K09696]
CTC_00171: glutamine synthetase [K01915; EC 6.3.1.2]
CTC_02322: transcriptional response regulator [K07714]
CTC_00312: acetyl-coA acetyltransferase [K00626; EC 2.3.1.9]
rpoN (CTC_00376): RNA polymerase sigma-54 factor rpoN [K03092]
CTC_01601: conserved protein [K02650]
cheR (CTC_01732): chemotaxis protein methyltransferase cheR [K00575; EC 2.1.1.80]
tlpA (CTC_01211): methyl-accepting chemotaxis protein tlpA [K03406]
CTC_01507: methyl-accepting chemotaxis protein [K03406]
CTC_00924: methyl-accepting chemotaxis protein [K03406]
CTC_01536: methyl-accepting chemotaxis protein [K03406]
CTC_01512: methyl-accepting chemotaxis protein [K03406]
CTC_01881: methyl-accepting chemotaxis protein [K03406]
CTC_01857: methyl-accepting chemotaxis protein [K03406]
CTC_01839: methyl-accepting chemotaxis protein [K03406]
CTC_00888: methyl-accepting chemotaxis protein [K03406]
CTC_01308: methyl-accepting chemotaxis protein [K03406]
CTC_00474: methyl-accepting chemotaxis protein [K03406]
CTC_00942: methyl-accepting chemotaxis protein [K03406]
CTC_00952: putative methyl-accepting chemotaxis protein [K03406]
CTC_01835: methyl-accepting chemotaxis protein [K03406]
cheW (CTC_01728): putative chemotaxis protein cheW [K03408]
cheW (CTC_01735): chemotaxis protein cheW [K03408]
cheA (CTC_01731): chemotaxis protein cheA [K03407; EC 2.7.13.3]
cheY (CTC_01729): chemotaxis protein cheY [K03413]
CTC_01733: protein-glutamate methylesterase [K03412; EC 3.1.1.61, 3.5.1.44]
CTC_02488: transcription regulator, crp family [K10914]
CTC_00566: glutaminase [K01425; EC 3.5.1.2]
yesM (CTC_01848): two-component sensor kinase yesM [K07718; EC 2.7.13.3]
CTC_01849: transcriptional regulatory protein [K07720]
CTC_00935: transcriptional regulatory protein [K07720]
CTC_00311: UDP-N-acetylglucosamine 2-epimerase [K01791; EC 5.1.3.14]
